# Citrate cycle (TCA cycle) - Listeria monocytogenes SLCC2378 (serotype 4e)
KEGG pathway lmoo00020
Organism: Listeria monocytogenes SLCC2378 (serotype 4e) (Prokaryotes > Bacteria > Bacilli > Listeria)
Genes are placed on KEGG's reference pathway by orthology. The organism may not use every step.
Class: Metabolism > Carbohydrate metabolism

Citrate cycle, first carbon oxidation, oxaloacetate => 2-oxoglutarate (module M00010, complete in this genome):
(1) Oxaloacetate + Acetyl-CoA <=> Citrate. Citrate + CoA <=> Acetyl-CoA + H2O + Oxaloacetate (R00351, EC 2.3.3.1, 2.3.3.5). Catalysed by citrate synthase: citZ (LMOSLCC2378_1585).
(2) Citrate <=> Isocitrate. Citrate <=> cis-Aconitate + H2O (R01325, EC 4.2.1.3). Catalysed by aconitate hydratase: acnA (LMOSLCC2378_1659). Then: Isocitrate <=> cis-Aconitate + H2O (R01900, EC 4.2.1.3). Catalysed by aconitate hydratase: acnA. Alternatively: Citrate <=> Isocitrate (R01324, EC 4.2.1.3). Catalysed by aconitate hydratase: acnA.
(3) Isocitrate => 2-Oxoglutarate. Isocitrate + NADP+ <=> Oxalosuccinate + NADPH + H+ (R01899, EC 1.1.1.42). Catalysed by isocitrate dehydrogenase: citC (LMOSLCC2378_1584). Then: Oxalosuccinate <=> 2-Oxoglutarate + CO2 (R00268, EC 1.1.1.42). Catalysed by isocitrate dehydrogenase: citC. Alternatively: Isocitrate + NADP+ <=> 2-Oxoglutarate + CO2 + NADPH + H+ (R00267, EC 1.1.1.42). Catalysed by isocitrate dehydrogenase: citC.

Pyruvate oxidation, pyruvate => acetyl-CoA (module M00307, complete in this genome):
(1) Pyruvate + Thiamin diphosphate => 2-(alpha-Hydroxyethyl)thiamine diphosphate. Pyruvate + Thiamin diphosphate <=> 2-(alpha-Hydroxyethyl)thiamine diphosphate + CO2 (R00014, EC 1.2.4.1). Catalysed by pyruvate dehydrogenase E1 component subunit alpha: pdhA (LMOSLCC2378_1070); pyruvate dehydrogenase E1 component subunit beta: pdhB (LMOSLCC2378_1071).
(2) 2-(alpha-Hydroxyethyl)thiamine diphosphate + Enzyme N6-(lipoyl)lysine <=> [Dihydrolipoyllysine-residue acetyltransferase] S-acetyldihydrolipoyllysine + Thiamin diphosphate (R03270, EC 1.2.4.1). Catalysed by pyruvate dehydrogenase E1 component subunit alpha: pdhA; pyruvate dehydrogenase E1 component subunit beta: pdhB.
(3) [Dihydrolipoyllysine-residue acetyltransferase] S-acetyldihydrolipoyllysine <=> Acetyl-CoA + Enzyme N6-(dihydrolipoyl)lysine. Acetyl-CoA + Enzyme N6-(dihydrolipoyl)lysine <=> CoA + [Dihydrolipoyllysine-residue acetyltransferase] S-acetyldihydrolipoyllysine (R02569, EC 2.3.1.12). Catalysed by pyruvate dehydrogenase E2 component (dihydrolipoyllysine-residue acetyltransferase): pdhC (LMOSLCC2378_1072).
- Alternative to steps 1-3: Pyruvate => Acetyl-CoA. Pyruvate + CoA + NAD+ <=> Acetyl-CoA + CO2 + NADH + H+ (R00209, EC 1.2.1.104). Catalysed by pyruvate dehydrogenase E1 component subunit alpha: pdhA; pyruvate dehydrogenase E1 component subunit beta: pdhB; dihydrolipoyl dehydrogenase: pdhD (LMOSLCC2378_1073), LMOSLCC2378_1384; pyruvate dehydrogenase E2 component (dihydrolipoyllysine-residue acetyltransferase): pdhC. Alternatively: 2 Reduced ferredoxin + Acetyl-CoA + CO2 + 2 H+ <=> 2 Oxidized ferredoxin + Pyruvate + CoA (R01196, EC 1.2.7.1). Catalysed by pyruvate-ferredoxin/flavodoxin oxidoreductase: LMOSLCC2378_0843. Alternatively: Pyruvate + CoA + Oxidized flavodoxin <=> Acetyl-CoA + CO2 + Reduced flavodoxin (R10866, EC 1.2.8.1). Catalysed by pyruvate-ferredoxin/flavodoxin oxidoreductase: LMOSLCC2378_0843.
(4) Enzyme N6-(dihydrolipoyl)lysine <=> Enzyme N6-(lipoyl)lysine. Enzyme N6-(dihydrolipoyl)lysine + NAD+ <=> Enzyme N6-(lipoyl)lysine + NADH + H+ (R07618, EC 1.8.1.4). Catalysed by dihydrolipoyl dehydrogenase: pdhD, LMOSLCC2378_1384.

Further reactions:
- Fumarate <=> (S)-Malate. (S)-Malate <=> Fumarate + H2O (R01082, EC 4.2.1.2). Catalysed by fumarate hydratase, class II: fumC (LMOSLCC2378_2293).
- Pyruvate => Oxaloacetate. ATP + Pyruvate + HCO3- <=> ADP + Orthophosphate + Oxaloacetate (R00344, EC 6.4.1.1). Catalysed by pyruvate carboxylase: pycA (LMOSLCC2378_1086).

Modules complete in this genome:
- Citrate cycle, first carbon oxidation, oxaloacetate => 2-oxoglutarate (M00010)
- Pyruvate oxidation, pyruvate => acetyl-CoA (M00307)
